One subsystem of Path2Models BMID000000142684, a genome-scale metabolic model of Desulfosporosinus acidiphilus (strain DSM 22704 / JCM 16185 / SJ4): 4 reactions and 3 genes.
The model assigns no subsystems; reactions are grouped by the KEGG pathway of their KEGG reaction, so a group may be only a fragment of its pathway. Arrows are two-way because the pipeline did not curate directions.

reaction | equation | compartment | EC | gene rule | PMID
3,4-dihydroxyphenylethyleneglycol:NAD+ oxidoreductase | 3,4-dihydroxyphenylethyleneglycol + NAD(+) <=> H(+) + NADH(2-) + 3,4-dihydroxymandelaldehyde | intracellular | 1.1.1.1 | Desaci_2699 | -
L-tyrosine:2-oxoglutarate aminotransferase | 2-oxoglutarate + L-tyrosine zwitterion <=> 3-(4-hydroxyphenyl)pyruvate + L-glutamate | intracellular | 2.6.1.1, 2.6.1.5, 2.6.1.57, 2.6.1.9 | Desaci_2207 or Desaci_0930 | -
L-Tyrosine:oxygen oxidoreductase (deaminating) | H(+) + H2O + dioxygen + L-tyrosine zwitterion <=> H(+) + NH4(+) + 3-(4-hydroxyphenyl)pyruvate + hydrogen peroxide | intracellular | 1.4.3.2 | Desaci_0930 or Desaci_2207 | -
L-tyrosine:pyruvate aminotransferase | pyruvate + L-tyrosine zwitterion <=> 3-(4-hydroxyphenyl)pyruvate + L-alanine zwitterion | intracellular | 2.6.1.58 | Desaci_0930 or Desaci_2207 | -

Genes: Desaci_2699, Desaci_2207, Desaci_0930

Subsystem: Tyrosine metabolism